Porphyrin metabolism - Actinomyces sp. 432
KEGG pathway actz00860
Organism: Actinomyces sp. 432 (Prokaryotes > Bacteria > Actinomycetota > Actinomyces)
Projected from a reference pathway through KEGG orthologs, so not all of it need apply to this organism.
Only part of this genome's gene assignments is listed here.
Class: Metabolism > Metabolism of cofactors and vitamins

Porphyrins are a group of chemical compounds with the backbone ring structure consisting of four linked pyrrole units. Metal complexes of porphyrins, as well as those of corrinoids with the one-carbon shorter ring structure, play important biological roles. They include iron-containing heme, magnesium-containing chlorophyll, nickel-containing coenzyme F430 and cobalt-containing cobamide (such as vitamin B12 coenzyme) as shown in this map.

Reactions
* Porphobilinogen => Hydroxymethylbilane. 4 Porphobilinogen + H2O <=> Hydroxymethylbilane + 4 Ammonia (R00084, EC 2.5.1.61). Catalysed by hydroxymethylbilane synthase: hemC (CWT12_12785).
